Pentose phosphate pathway in Haemophilus influenzae 6P18H1
Subsystem of AGORA2 Haemophilus influenzae 6P18H1, a genome-scale metabolic model of Haemophilus influenzae 6P18H1, version 2.01. It holds 16 reactions and 12 genes.
Reactions are grouped by the subsystem they have in other AGORA2 strains.

1. Deoxyribokinase, EC 2.7.1.15
   ATP + 2-deoxy-D-ribose -> 2-deoxy-D-ribose 5-phosphate(2-) + ADP + H+  (cytoplasm)
   Genes: CGSHI6P18H1_RS06975
   Rhea 30874; KEGG R02750; MetaNetX MNXR97781

2. 2-Deoxy-D-ribose-5-phosphate acetaldehyde-lyase, EC 4.1.2.4
   2-deoxy-D-ribose 5-phosphate(2-) <-> Acetaldehyde + Glyceraldehyde 3-phosphate  (cytoplasm)
   Genes: CGSHI6P18H1_RS09245
   MetaNetX MNXR50871

3. Transaldolase, EC 2.2.1.2
   Glyceraldehyde 3-phosphate + Sedoheptulose 7-phosphate <-> D-Erythrose 4-phosphate + D-Fructose 6-phosphate  (cytoplasm)
   Genes: 521004.3.1094_41.peg
   KEGG R01827; MetaNetX MNXR104715

4. Sedoheptulose 1,7-bisphosphate D-glyceraldehyde-3-phosphate-lyase, EC 4.1.2.13
   Sedoheptulose 1,7-bisphosphate <-> Dihydroxyacetone phosphate + D-Erythrose 4-phosphate  (cytoplasm)
   Genes: CGSHI6P18H1_RS07065
   MetaNetX MNXR2186

5. Transketolase, EC 2.2.1.1
   D-Erythrose 4-phosphate + D-xylulose 5-phosphate(2-) <-> D-Fructose 6-phosphate + Glyceraldehyde 3-phosphate  (cytoplasm)
   Genes: 521004.3.81_42.peg
   KEGG R01830; MetaNetX MNXR104869

6. Transketolase, EC 2.2.1.1
   alpha-D-Ribose 5-phosphate + D-xylulose 5-phosphate(2-) <-> Glyceraldehyde 3-phosphate + Sedoheptulose 7-phosphate  (cytoplasm)
   Genes: 521004.3.81_42.peg
   MetaNetX MNXR104868

7. ATPSedoheptulose 7-phosphate 1-phosphotransferase, EC 2.7.1.11
   ATP + Sedoheptulose 7-phosphate -> ADP + H+ + Sedoheptulose 1,7-bisphosphate  (cytoplasm)
   Genes: CGSHI6P18H1_RS08725
   MetaNetX MNXR4174

8. beta-D-Glucose-6-phosphateNADP+ 1-oxoreductase, EC 1.1.1.49
   beta-D-glucose 6-phosphate + NADP+ <-> 6-phospho-D-glucono-1,5-lactone + H+ + NADPH  (cytoplasm)
   Genes: 521004.3.1893_46.peg
   MetaNetX MNXR2456

9. 6-Phosphogluconolactonase, EC 3.1.1.31
   6-phospho-D-glucono-1,5-lactone + H2O -> 6-Phospho-D-gluconate + H+  (cytoplasm)
   Genes: 521004.3.1892_31.peg
   Rhea 12559; KEGG R02035; MetaNetX MNXR102539

10. Phosphogluconate Dehydrogenase, EC 1.1.1.351, 1.1.1.44
   6-Phospho-D-gluconate + NADP+ -> CO2 + NADPH + D-ribulose 5-phosphate(2-)  (cytoplasm)
   Genes: 521004.3.1889_18.peg
   Rhea 10119; KEGG R01528; MetaNetX MNXR100389

11. Ribulose 5-Phosphate 3-Epimerase, EC 5.1.3.1
   D-ribulose 5-phosphate(2-) <-> D-xylulose 5-phosphate(2-)  (cytoplasm)
   Genes: CGSHI6P18H1_RS00330
   KEGG R01529; MetaNetX MNXR104083

12. Ribose-5-Phosphate Isomerase, EC 5.3.1.6
   alpha-D-Ribose 5-phosphate <-> D-ribulose 5-phosphate(2-)  (cytoplasm)
   Genes: 521004.3.531_39.peg
   MetaNetX MNXR104084

13. glucose 6-phosphate dehydrogenase
   D-Glucose 6-phosphate + NADP+ -> 6-phospho-D-glucono-1,5-lactone + H+ + NADPH  (cytoplasm)
   Genes: 521004.3.1893_46.peg

14. Ribokinase, EC 2.7.1.15
   ATP + D-ribose -> ADP + H+ + alpha-D-Ribose 5-phosphate  (cytoplasm)
   Genes: CGSHI6P18H1_RS06975
   MetaNetX MNXR103431

15. Phosphoribosylpyrophosphate Synthetase, EC 2.7.6.1
   ATP + alpha-D-Ribose 5-phosphate <-> AMP + H+ + 5-Phospho-alpha-D-ribose 1-diphosphate  (cytoplasm)
   Genes: CGSHI6P18H1_RS04785
   MetaNetX MNXR103215

16. Xylulokinase, EC 2.7.1.17
   ATP + D-xylulose -> ADP + H+ + D-xylulose 5-phosphate(2-)  (cytoplasm)
   KEGG R01639; MetaNetX MNXR105255